One subsystem of Lactobacillus plantarum strain NL42 (Tjmoutinho/Lactobacillus), a genome-scale metabolic model of Lactiplantibacillus plantarum: 6 reactions and 1 gene.
The model file names no subsystems; reactions are grouped by the subsystem or pathway that their identifiers have in BiGG, VMH, KEGG or MetaCyc, so a group may be only a fragment of its pathway.

1. hydroxycinnamoyl-CoA:anthocyanidin 3,5-diglucoside 5-O-glucoside-6'''-O-hydroxycinnamoyltransferase, EC 2.3.1.153
   4-Coumaroyl-CoA + Pelargonin <=> CoA + Pelargonidin 3-O-beta-D-glucoside 5-O-(6-coumaroyl-beta-D-glucoside)  (cytosol)
   Genes: 1590_._146_._peg_._394

2. hydroxycinnamoyl-CoA:anthocyanidin 3,5-diglucoside 5-O-glucoside-6'''-O-hydroxycinnamoyltransferase, EC 2.3.1.153
   Caffeoyl-CoA + Cyanin <=> CoA + Cyanidin 3-glucoside 5-caffeoylglucoside  (cytosol)
   Genes: 1590_._146_._peg_._394

3. hydroxycinnamoyl-CoA:anthocyanidin 3,5-diglucoside 5-O-glucoside-6'''-O-hydroxycinnamoyltransferase, EC 2.3.1.153
   Caffeoyl-CoA + Delphin <=> CoA + Delphinidin 3-glucoside 5-caffoyl-glucoside  (cytosol)
   Genes: 1590_._146_._peg_._394

4. hydroxycinnamoyl-CoA:anthocyanidin 3,5-diglucoside 5-O-glucoside-6'''-O-hydroxycinnamoyltransferase, EC 2.3.1.153
   4-Coumaroyl-CoA + Delphin <=> CoA + Delphinidin 3-O-beta-D-glucoside 5-O-(6-coumaroyl-beta-D-glucoside)  (cytosol)
   Genes: 1590_._146_._peg_._394

5. hydroxycinnamoyl-CoA:anthocyanidin 3,5-diglucoside 5-O-glucoside-6'''-O-hydroxycinnamoyltransferase, EC 2.3.1.153
   Caffeoyl-CoA + Pelargonin <=> CoA + Pelargonidin 3-glucoside 5-caffeoylglucoside  (cytosol)
   Genes: 1590_._146_._peg_._394

6. hydroxycinnamoyl-CoA:anthocyanidin 3,5-diglucoside 5-O-glucoside-6'''-O-hydroxycinnamoyltransferase, EC 2.3.1.153
   4-Coumaroyl-CoA + Cyanin <=> CoA + Cyanidin 3-O-beta-D-glucoside 5-O-(6-coumaroyl-beta-D-glucoside)  (cytosol)
   Genes: 1590_._146_._peg_._394

Subsystem: Anthocyanin biosynthesis